Benzoxazinoid biosynthesis in Mycobacterium bovis (strain BCG / Tokyo 172 / ATCC 35737 / TMC 1019)
Subsystem of Path2Models BMID000000141643, a genome-scale metabolic model of Mycobacterium bovis (strain BCG / Tokyo 172 / ATCC 35737 / TMC 1019). It holds 1 reaction and 3 genes.
The model assigns no subsystems; reactions are grouped by the KEGG pathway of their KEGG reaction, so a group may be only a fragment of its pathway. Arrows are two-way because the pipeline did not curate directions.

reaction | equation | compartment | EC | gene rule | PMID
MNXR5141_i: (1S,2R)-1-C-(indol-3-yl)glycerol 3-phosphate D-glyceraldehyde-3-phosphate-lyase | indole + D-glyceraldehyde 3-phosphate ⇌ (1S,2R)-1-C-(indol-3-yl)glycerol 3-phosphate(2-) | intracellular | 4.1.2.8, 4.2.1.20 | JTY_1626 or MetaCyc_GHDN_1646_MONOMER or MetaCyc_GHDN_1647_MONOMER | -